Heme synthesis in Enterococcus faecalis FA2 2
Subsystem of AGORA2 Enterococcus faecalis FA2 2, a genome-scale metabolic model of Enterococcus faecalis FA2 2, version 2.01. It holds 7 reactions and 2 genes.

- Fe2+ + Protoporphyrin -> 2 H+ + Protoheme in the cytosol. Ferrochelatase, Cytosol, encoded by UCI_RS14325.
- L-Glutamate 1-semialdehyde <-> 5-Amino-4-oxopentanoate in the cytosol. glutamate-1-semialdehyde aminotransferase (EC 5.4.3.8), no gene assigned.
- 2 5-Amino-4-oxopentanoate -> 2 H2O + H+ + Porphobilinogen in the cytosol. Porphobilinogen Synthase (EC 4.2.1.24), no gene assigned.
- H2O + 4 Porphobilinogen -> Hydroxymethylbilane + 4 Ammonium in the cytosol. Hydroxymethylbilane Synthase (EC 2.5.1.61, 4.3.1.8), no gene assigned.
- Hydroxymethylbilane -> H2O + Uroporphyrinogen III in the cytosol. Uroporphyrinogen-Iii Synthase (EC 4.2.1.75), no gene assigned.
- 4 H+ + Uroporphyrinogen III -> 4 CO2 + Coproporphyrinogen III in the cytosol. Uroporphyrinogen Decarboxylase (Uroporphyrinogen Iii) (EC 4.1.1.37), no gene assigned.
- Coproporphyrinogen III + 2 H+ + O2 -> 2 CO2 + 2 H2O + Protoporphyrinogen IX in the cytosol. Coproporphyrinogen Oxidase (O2 Required) (EC 1.3.3.3), encoded by UCI_RS11135.